Lactobacillus paracasei subsp. paracasei Lpp219 (Tjmoutinho/Lactobacillus), a genome-scale metabolic model of Lacticaseibacillus paracasei subsp. paracasei Lpp219: subsystems with one or two reactions
The model file names no subsystems; reactions are grouped by the subsystem or pathway that their identifiers have in BiGG, VMH, KEGG or MetaCyc, so a group may be only a fragment of its pathway.

Biosynthesis of siderophore group nonribosomal peptides
1. Isochorismate pyruvate-hydrolase, EC 3.3.2.1
   H2O + Isochorismate => Pyruvate + 2,3-Dihydroxy-2,3-dihydrobenzoate  (cytosol)
   Genes: 1256196_._3_._peg_._218 or 1256196_._3_._peg_._219

Limonene and pinene degradation
1. trans-2-Methyl-5-isopropylhexa-2,5-dienal dehydrogenase, EC 1.2.1.-
   H2O + NAD + trans-2-Methyl-5-isopropylhexa-2,5-dienal <=> NADH + 2 H+ + trans-2-Methyl-5-isopropylhexa-2,5-dienoic acid  (cytosol)
   Genes: 1256196_._3_._peg_._2263
2. cis-2-Methyl-5-isopropylhexa-2,5-dienal dehydrogenase, EC 1.2.1.-
   H2O + NAD + cis-2-Methyl-5-isopropylhexa-2,5-dienal <=> NADH + 2 H+ + cis-2-Methyl-5-isopropylhexa-2,5-dienoic acid  (cytosol)
   Genes: 1256196_._3_._peg_._2263

S-adenosyl-L-methionine cycle I
1. S-ribosylhomocysteine lyase, EC 4.4.1.21
   S-Ribosylhomocysteine => Homocysteine + 4-5-dihydroxy-2-3-pentanedione  (cytosol)
   Genes: 1256196_._3_._peg_._615

superpathway of purines degradation in plants
1. Guanosine aminohydrolase, EC 3.5.4.15
   H2O + H+ + Guanosine <=> NH3 + Xanthosine  (cytosol)
   Genes: 1256196_._3_._peg_._2447

glycerol-3-phosphate to cytochrome bo oxidase electron transfer
1. sn-glycerol 3-phosphate:ubiquinone-8 oxidoreductase, EC 1.1.5.3, 1.1.99.5
   Glycerol-3-phosphate + Ubiquinone-8 => Glycerone-phosphate + Ubiquinol-8  (cytosol)
   Genes: 1256196_._3_._peg_._1112
2. anaerobic glycerol-3-phosphate dehydrogenase, EC 1.1.5.3, 1.1.99.5
   Glycerol-3-phosphate + 2-Demethylmenaquinone 8 => Glycerone-phosphate + 2-Demethylmenaquinol 8  (cytosol)
   Genes: 1256196_._3_._peg_._1112

superpathway of (Kdo)2-lipid A biosynthesis
1. D-arabinose-5-phosphate aldose-ketose-isomerase, EC 5.3.1.13
   D-Arabinose5-phosphate <=> D-Ribulose5-phosphate  (cytosol)
   Genes: 1256196_._3_._peg_._420

(aminomethyl)phosphonate degradation
1. diphosphate phosphohydrolase, EC 3.6.1.1
   H2O + PPi => 2 Phosphate + H+  (cytosol)
   Genes: 1256196_._3_._peg_._2580 or 1256196_._3_._peg_._1904

Phosphonate and phosphinate metabolism
1. CTP:ethanolamine-phosphate cytidylyltransferase, EC 2.7.7.14
   CTP + Ciliatine <=> PPi + H+ + CMPciliatine  (cytosol)
   Genes: 1256196_._3_._peg_._668

2-deoxy-D-glucose 6-phosphate degradation
1. 2-deoxy-D-gluconate 3-dehydrogenase, EC 1.1.1.125
   NAD + 2-Deoxy-D-gluconate <=> NADH + H+ + 3-Dehydro-2-deoxy-D-gluconate  (cytosol)
   Genes: 1256196_._3_._peg_._421

pyruvate fermentation to opines
1. N-(D-1-carboxyethyl)-beta-alanine:NAD+ oxidoreductase (beta-alanine-forming), EC 1.5.1.26
   H2O + NAD + beta-Alanopine <=> NADH + Pyruvate + H+ + beta-Alanine  (cytosol)
   Genes: 1256196_._3_._peg_._3016

Phenylalanine metabolism
1. acetaldehyde:NAD+ oxidoreductase (CoA-acetylating), EC 1.2.1.10
   NAD + CoA + Acetaldehyde <=> NADH + Acetyl-CoA + H+  (cytosol)
   Genes: 1256196_._3_._peg_._606 or 1256196_._3_._peg_._607
2. L-Phenylalanine:2-oxoglutarate aminotransferase, EC 2.6.1.1, 2.6.1.5, 2.6.1.57
   2-Oxoglutarate + L-Phenylalanine <=> L-Glutamate + Phenylpyruvate  (cytosol)
   Genes: (1256196_._3_._peg_._2115 or 1256196_._3_._peg_._2935) or (1256196_._3_._peg_._2445 or 1256196_._3_._peg_._2764)

Fatty Acid Degradation
1. Acetyl-CoA:acetyl-CoA C-acetyltransferase, EC 2.3.1.9
   2 Acetyl-CoA <=> CoA + Acetoacetyl-CoA  (cytosol)
   Genes: (1256196_._3_._peg_._2469 or 1256196_._3_._peg_._2470) or (1256196_._3_._peg_._2469 or 1256196_._3_._peg_._2470)
2. primary_alcohol:NAD+ oxidoreductase, EC 1.1.1.1, 1.1.1.71
   NAD + 1-Alcohol <=> NADH + H+ + RCHO  (cytosol)
   Genes: 1256196_._3_._peg_._2671 or 1256196_._3_._peg_._606 or 1256196_._3_._peg_._607

Steroid biosynthesis
1. rxn07312, EC 2.1.1.41
   S-Adenosyl-L-methionine + Cycloartenol <=> S-Adenosyl-homocysteine + H+ + 24-Methylenecycloartanol  (cytosol)
   Genes: 1256196_._3_._peg_._3015
2. S-Adenosyl-L-methionine:zymosterol C-methyltransferase, EC 2.1.1.41
   S-Adenosyl-L-methionine + Zymosterol <=> S-Adenosyl-homocysteine + H+ + Fecosterol  (cytosol)
   Genes: 1256196_._3_._peg_._3015

fructan biosynthesis
1. sucrose:sucrose 1'-beta-D-fructosyltransferase, EC 2.4.1.99
   2 Sucrose <=> D-Glucose + 1F-beta-D-Fructosylsucrose  (cytosol)
   Genes: 1256196_._3_._peg_._1018 or 1256196_._3_._peg_._205

glycerol degradation I
1. glycerol transport in/out via diffusion reversible
   Glycerol [cytosol] <=> Glycerol [extracellular]
   Genes: 1256196_._3_._peg_._1113 or 1256196_._3_._peg_._577

citrate lyase activation
1. ATP:3'-dephospho-CoA 5-triphosphoribosyltransferase, EC 2.4.2.52, 2.7.8.25
   ATP + Dephospho-CoA <=> Adenine + 2'-(5''-triphosphoribosyl)-3'-dephospho-CoA  (cytosol)
   Genes: 1256196_._3_._peg_._1825

Clavulanic acid biosynthesis
1. rxn03762, EC 2.5.1.66
   L-Arginine + Glyceraldehyde3-phosphate <=> Phosphate + H+ + L-N2-(2-Carboxyethyl)arginine  (cytosol)
   Genes: 1256196_._3_._peg_._549

Synthesis and degradation of ketone bodies
1. acetyl-CoA:acetoacetyl-CoA C-acetyltransferase (thioester-hydrolysing, carboxymethyl-forming), EC 2.3.3.10, 4.1.3.5
   H2O + Acetyl-CoA + Acetoacetyl-CoA => CoA + H+ + HMG-CoA  (cytosol)
   Genes: 1256196_._3_._peg_._2472

Arachidonic acid metabolism
1. Glutathione: 15-HPETE oxidoreductase, EC 1.11.1.9
   2 GSH + 15(S)-HPETE <=> H2O + Oxidized glutathione + 15(S)-HETE  (cytosol)
   Genes: 1256196_._3_._peg_._828
2. Glutathione: 5-HPETE oxidoreductase, EC 1.11.1.9
   2 GSH + 5(S)-HPETE <=> H2O + Oxidized glutathione + 5-HETE  (cytosol)
   Genes: 1256196_._3_._peg_._828

Ether lipid metabolism
1. rxn07261, EC 2.7.8.1
   CMP + 2 H+ + Plasmenylethanolamine <=> CDPethanolamine + 1-Alkenyl-2-acylglycerol  (cytosol)
   Genes: 1256196_._3_._peg_._2744
2. CDPethanolamine:1-alkyl-2-acylglycerol ethanolaminephosphotransferase, EC 2.7.8.1
   CDPethanolamine + 1-Alkyl-2-acylglycerol <=> CMP + 2 H+ + 1-Alkyl-2-acylglycerophosphoethanolamine  (cytosol)
   Genes: 1256196_._3_._peg_._2744

Lipoic acid metabolism
1. ATP:lipoate adenylyltransferase, EC 2.7.7.63
   ATP + Lipoate <=> PPi + Lipoyl-AMP  (cytosol)
   Genes: 1256196_._3_._peg_._1511

succinoglycan biosynthesis
1. UDP galactose:undecaprenyl-phosphate galactose phosphotransferase, EC 2.7.8.6
   UDP-galactose + Undecaprenylphosphate <=> UMP + alpha-D-Galactosyl-diphosphoundecaprenol  (cytosol)
   Genes: 1256196_._3_._peg_._1926

Selenocompound metabolism
1. selenophosphate:L-seryl-tRNASec selenium transferase, EC 2.9.1.1
   H+ + Selenophosphate + L-Seryl-tRNA(Sec) <=> Phosphate + L-Selenocysteinyl-tRNA(Sec)  (cytosol)
   Genes: 1256196_._3_._peg_._674 or 1256196_._3_._peg_._706

superoxide radicals degradation
1. Superoxide:superoxide oxidoreductase, EC 1.15.1.1
   2 H+ + 2 O2- => O2 + H2O2  (cytosol)
   Genes: 1256196_._3_._peg_._3021

Polycyclic aromatic hydrocarbon degradation
1. rxn03921, EC 1.2.1.-
   H2O + NAD + 1-Hydroxy-2-naphthaldehyde <=> NADH + 2 H+ + 1-Hydroxy-2-naphthoate  (cytosol)
   Genes: 1256196_._3_._peg_._2263
2. 2-formylbenzoate:NAD+ oxidoreductase, EC 1.2.1.78
   H2O + NAD + o-Formylbenzoic acid <=> NADH + 2 H+ + Phthalate  (cytosol)
   Genes: 1256196_._3_._peg_._2263

Lysine degradation
1. 6-Amino-2-oxohexanoate cyclation
   2-Oxo-6-aminocaproate => H2O + H+ + delta1-Piperideine-2-carboxylate  (cytosol)
2. N2-(D-1-carboxylethyl)-L-lysine:NADP+ oxidoreductase (L-lysine-forming), EC 1.5.1.16
   H2O + NADP + Lysopine <=> NADPH + Pyruvate + L-Lysine + H+  (cytosol)
   Genes: 1256196_._3_._peg_._1022

Flavone and flavonol biosynthesis
1. S-Adenosyl-L-methionine:5,7,4'-trihydroxyflavone 4'-O-methyltransferase, EC 2.1.1.75
   S-Adenosyl-L-methionine + Apigenin <=> S-Adenosyl-homocysteine + H+ + Acacetin  (cytosol)
   Genes: 1256196_._3_._peg_._1803

rubber biosynthesis
1. Farnesyl diphosphate:Isopentenyl diphosphate farnesyl cistransferase, EC 2.5.1.-
   Isopentenyldiphosphate + Farnesyldiphosphate => PPi + H+ + trans,trans,cis-Geranylgeranyl diphosphate  (cytosol)
   Genes: 1256196_._3_._peg_._1574 or 1256196_._3_._peg_._1575

Nitrogen metabolism
1. nitrite:NADP+ oxidoreductase, EC 1.7.1.2, 1.7.1.3
   H2O + NADP + Nitrite <=> NADPH + H+ + Nitrate  (cytosol)
   Genes: 1256196_._3_._peg_._297

sophoraflavanone G biosynthesis
1. dimethylallyl-diphosphate:leachianone-G 2''-dimethylallyltransferase, EC 2.5.1.71
   DMAPP + Leachianone G <=> PPi + H+ + Sophoraflavanone G  (cytosol)
   Genes: 1256196_._3_._peg_._637

glycerol degradation V
1. Phosphoenolpyruvate:glycerone phosphotransferase, EC 2.7.1.121
   Phosphoenolpyruvate + Glycerone <=> Pyruvate + Glycerone-phosphate  (cytosol)
   Genes: 1256196_._3_._peg_._56 or 1256196_._3_._peg_._56 or 1256196_._3_._peg_._55 or 1256196_._3_._peg_._54

heterolactic fermentation
1. rxn11040, EC 1.1.1.343, 1.1.1.44
   NAD + 6-Phospho-D-gluconate <=> NADH + CO2 + D-Ribulose5-phosphate  (cytosol)
   Genes: 1256196_._3_._peg_._1336 or 1256196_._3_._peg_._662

ATP biosynthesis
1. F(1)-ATPase, EC 3.6.3.14, 7.1.2.2
   ADP [cytosol] + Phosphate [cytosol] + 4 H+ [extracellular] <=> H2O [cytosol] + ATP [cytosol] + 3 H+ [cytosol]
   Genes: (1256196_._3_._peg_._1819 or 1256196_._3_._peg_._1820) and 1256196_._3_._peg_._1815 and 1256196_._3_._peg_._1816 and 1256196_._3_._peg_._1817 and 1256196_._3_._peg_._1818

D-Alanine metabolism
1. alanine racemase, EC 5.1.1.1
   L-Alanine <=> D-Alanine  (cytosol)
   Genes: 1256196_._3_._peg_._560 or 1256196_._3_._peg_._1320
2. D-AlanineD-Alanine ligase (ADP-forming), EC 6.3.2.4
   ATP + 2 D-Alanine => ADP + Phosphate + H+ + Ala-Ala  (cytosol)

Lipopolysaccharide biosynthesis
1. CTP:3-deoxy-D-manno-octulosonate cytidylyltransferase, EC 2.7.7.38
   CTP + KDO => PPi + H+ + CMP-KDO  (cytosol)
   Genes: 1256196_._3_._peg_._1576

superpathway of methylglyoxal degradation
1. D-lactate dehydrogenase, EC 1.1.-.-, 1.1.2.4, 1.1.5.-
   D-Lactate + Ubiquinone-8 => Pyruvate + Ubiquinol-8  (cytosol)
   Genes: 1256196_._3_._peg_._2114 or 1256196_._3_._peg_._971

dibenzothiophene desulfurization
1. 2'-hydroxybiphenyl-2-sulfinate sulfohydrolase, EC 3.13.1.3
   H2O + 2'-Hydroxybiphenyl-2-sulfinate <=> Sulfite + 2-Biphenylol  (cytosol)
   Genes: 1256196_._3_._peg_._406 or 1256196_._3_._peg_._711

lactose degradation II
1. 3-Ketolactose galactohydrolase, EC 3.2.1.23
   H2O + 3-Ketolactose <=> beta-D-Glucose + 3-Keto-beta-D-galactose  (cytosol)
   Genes: 1256196_._3_._peg_._1396

Carotenoid biosynthesis
1. violaxanthin-neoxanthin isomerase (epoxide-opening), EC 5.3.99.9
   Violaxanthin <=> Neoxanthin  (cytosol)
   Genes: 1256196_._3_._peg_._1973 or 1256196_._3_._peg_._790
2. violaxanthin-neoxanthin isomerase (epoxide-opening), EC 5.3.99.9
   9'-cis-Neoxanthin <=> 9-cis-Violaxanthin  (cytosol)
   Genes: 1256196_._3_._peg_._1973 or 1256196_._3_._peg_._790

Cyanoamino acid metabolism
1. (Z)-phenylacetaldehyde-oxime hydro-lyase, EC 4.99.1.7
   (Z)-Phenylacetaldehyde oxime <=> H2O + Benzyl cyanide  (cytosol)
   Genes: 1256196_._3_._peg_._560

ophiobolin F biosynthesis
1. geranylgeranyl-diphosphate:isopentenyl-diphosphate transtransferase, EC 2.5.1.81
   Isopentenyldiphosphate + Geranylgeranyl diphosphate => PPi + H+ + pendp  (cytosol)
   Genes: (1256196_._3_._peg_._1002 or 1256196_._3_._peg_._2908) or 1256196_._3_._peg_._1001

Metabolism of xenobiotics by cytochrome P450
1. Trichloroethanol:NAD+ oxidoreductase, EC 1.1.1.1
   NADH + H+ + Chloral hydrate <=> H2O + NAD + Trichloroethanol  (cytosol)
   Genes: 1256196_._3_._peg_._2671 or 1256196_._3_._peg_._606 or 1256196_._3_._peg_._607

Glycosphingolipid biosynthesis - ganglio series
1. CMP-N-acetylneuraminate:alpha-N-acetylneuraminyl-2,3-beta-D-galactoside alpha-2,8-N-acetylneuraminyltransferase, EC 2.4.99.8
   CMP-N-acetylneuraminate + GM3 <=> CMP + H+ + GD3  (cytosol)
   Genes: 1256196_._3_._peg_._2167
2. D-Galactosyl-N-acetyl-D-galactosaminyl-(N-acetylneuraminyl)-D- galactosyl-D-glucosylceramide galactohydrolase, EC 3.2.1.23
   H2O + GM1 <=> Galactose + GM2  (cytosol)
   Genes: 1256196_._3_._peg_._1396

Benzoate degradation
1. 4-Carboxymuconolactone carboxy-lyase, EC 4.1.1.44
   H+ + 4-Carboxymuconolactone => CO2 + 3-oxoadipate-enol-lactone  (cytosol)
   Genes: 1256196_._3_._peg_._2793 or 1256196_._3_._peg_._2794
2. 4-hydroxybenzoate,NADPH:oxygen oxidoreductase (1-hydroxylating, decarboxylating), EC 1.14.13.64
   H2O + NADP + CO2 + Quinol => NADPH + O2 + 2 H+ + 4-Hydroxybenzoate  (cytosol)

long-chain fatty acid activation
1. acyl-coenzyme A ligase, EC 6.2.1.3
   ATP + CoA + ocdca => PPi + AMP + H+ + strcoa  (cytosol)
   Genes: 1256196_._3_._peg_._1645
2. acyl-coenzyme A ligase, EC 6.2.1.3
   ATP + CoA + Myristic acid => PPi + AMP + H+ + Myristoyl-CoA  (cytosol)
   Genes: 1256196_._3_._peg_._1645

vicianin bioactivation
1. rxn02604, EC 3.2.1.119
   Mandelonitrile + Vicianose <=> H2O + (R)-Vicianin  (cytosol)
   Genes: 1256196_._3_._peg_._2298

L-lysine biosynthesis V
1. rxn04658, EC 1.2.1.-
   NADPH + H+ + N2-Acetyl-L-aminoadipyl-delta-phosphate => NADP + Phosphate + N2-Acetyl-L-aminoadipate semialdehyde  (cytosol)
   Genes: 1256196_._3_._peg_._2263

superpathway of cytosolic glycolysis (plants), pyruvate dehydrogenase and TCA cycle
1. 2-Oxoglutarate dehydrogenase complex, EC 1.2.1.M9, 1.2.4.2, 1.8.1.4
   NAD + CoA + 2-Oxoglutarate <=> NADH + CO2 + Succinyl-CoA  (cytosol)
   Genes: 1256196_._3_._peg_._45

Drug metabolism - other enzymes
1. 5-fluorouridine monophosphate:diphosphate phospho-alpha-D-ribosyl-transferase, EC 2.4.2.10
   PRPP + 5-FU <=> PPi + 5-Fluorouridine monophosphate  (cytosol)
   Genes: 1256196_._3_._peg_._1236
2. 5'-deoxy-5-fluorocytidine aminohydrolase, EC 3.5.4.5
   H2O + H+ + 5'-Deoxy-5-fluorocytidine <=> NH3 + Doxifluridine  (cytosol)
   Genes: 1256196_._3_._peg_._2170

C5-Branched dibasic acid metabolism
1. methyloxaloacetate carboxy-lyase (2-oxobutanoate-forming), EC 4.1.1.3
   CO2 + 2-Oxobutyrate <=> H+ + Methyloxaloacetate  (cytosol)
   Genes: 1256196_._3_._peg_._2248

Tyrosine metabolism
1. 4-Hydroxyphenylpyruvate:oxygen oxidoreductase (decarboxylating), EC 1.2.3.13
   O2 + 2 p-hydroxyphenylpyruvate <=> 2 CO2 + 2 4-Hydroxyphenylacetate  (cytosol)
   Genes: 1256196_._3_._peg_._1269 or 1256196_._3_._peg_._1981
2. 3,4-Dihydroxyphenylethyleneglycol:NAD+ oxidoreductase, EC 1.1.1.1
   NAD + 3,4-Dihydroxyphenylethyleneglycol <=> NADH + H+ + 3,4-Dihydroxymandelaldehyde  (cytosol)
   Genes: 1256196_._3_._peg_._2671 or 1256196_._3_._peg_._606 or 1256196_._3_._peg_._607

sedoheptulose bisphosphate bypass
1. ATP:Sedoheptulose 7-phosphate 1-phosphotransferase, EC 2.7.1.11
   ATP + Sedoheptulose7-phosphate <=> ADP + H+ + Sedoheptulose 1,7-bisphosphate  (cytosol)
   Genes: 1256196_._3_._peg_._2730 or 1256196_._3_._peg_._2838

Polyketide sugar unit biosynthesis
1. dTDP-4-amino-4,6-dideoxy-D-glucose ammonia-lyase(dTDP-3-oxo-4,6-dideoxy-D-glucose-forming), EC 4.3.1.-
   dTDP-4-amino-4,6-dideoxy-D-glucose <=> NH3 + dTDP-3-oxo-4,6-dideoxy-D-glucose  (cytosol)
   Genes: 1256196_._3_._peg_._2246

pentose phosphate pathway (oxidative branch) I
1. D-glucose-6-phosphate:NADP+ 1-oxidoreductase, EC 1.1.1.363, 1.1.1.49
   NADP + D-glucose-6-phosphate <=> NADPH + H+ + 6-phospho-D-glucono-1-5-lactone  (cytosol)
   Genes: 1256196_._3_._peg_._604

2'-deoxymugineic acid phytosiderophore biosynthesis
1. S-adenosyl-L-methionine:S-adenosyl-L-methionine 3-amino-3-carboxypropyltransferase, EC 2.5.1.43
   3 S-Adenosyl-L-methionine <=> 4 H+ + 3 5-Methylthioadenosine + Nicotianamine  (cytosol)
   Genes: 1256196_._3_._peg_._4

superpathway of pentose and pentitol degradation
1. D-Arabinonate hydro-lyase, EC 4.2.1.5
   D-Arabinonate <=> H2O + 2-Dehydro-3-deoxy-D-xylonate  (cytosol)
   Genes: 1256196_._3_._peg_._59

superpathway of chorismate metabolism
1. 1,4-dihydroxy-2-naphthoate octaprenyltransferase, EC 2.5.1.74
   1-4-Dihydroxy-2-naphthoate + Farnesylfarnesylgeraniol => CO2 + PPi + 2-Demethylmenaquinol 8  (cytosol)
2. S-adenosylmethione:2-demthylmenaquinole methyltransferase (menaquinone 8), EC 2.1.1.163
   S-Adenosyl-L-methionine + 2-Demethylmenaquinol 8 => S-Adenosyl-homocysteine + H+ + Menaquinol 8  (cytosol)

poly(ribitol phosphate) wall teichoic acid biosynthesis I (B. subtilis)
1. UDP-N-acetyl-D-mannosamine:N-acetyl-beta-D-glucosaminyldiphosphoundecaprenol beta-1,4-N-acetylmannosaminyltransferase, EC 2.4.1.187
   UDP-N-acetyl-D-mannosamine + Undecaprenyl diphospho N-acetyl-glucosamine => UDP + N-Acetyl-beta-D-mannosaminyl-1,4-N-acetyl-D- glucosaminyldiphosphoundecaprenol  (cytosol)

enterobacterial common antigen biosynthesis
1. UDP-N-acetyl-D-glucosamine:undecaprenyl-phosphate N-acetyl-D-glucosamine phosphotransferase, EC 2.7.8.33
   UDP-N-acetylglucosamine + Undecaprenylphosphate => UMP + Undecaprenyl diphospho N-acetyl-glucosamine  (cytosol)